AGORA2 Salmonella enterica subsp enterica serovar Enteritidis str CDC 2010K 1808: Cell wall biosynthesis
Organism: Salmonella enterica subsp enterica serovar Enteritidis str CDC 2010K 1808
35 reactions and 23 genes.

- Ethanolamine -> Acetaldehyde + Ammonium in the cytosol. Ethanolamine ammonia-lyase (EC 4.3.1.7), encoded by SEEE1808_RS30000 or SEEE1808_RS30005. Rhea 15316; KEGG R00749; MetaNetX MNXR97968.
- Acetyl-CoA + D-Glucosamine 1-phosphate -> N-Acetyl-D-glucosamine 1-phosphate + CoA + H+ in the cytosol. glucosamine-1-phosphate N-acetyltransferase (EC 2.3.1.157), encoded by 886721.3.622_5_4.peg. MetaNetX MNXR2417.
- ATP + Ammonium + Undecaprenyl-diphospho-N-acetylmuramoyl-(N-acetylglucosamine)-L-alanyl-D-glutamyl-L-lysyl-D-alanyl-D-alanine -> ADP + H+ + phosphate + Undecaprenyl-diphospho-N-acetylmuramoyl-(N-acetylglucosamine)-L-alanyl-D-glutaminyl-L-lysyl-D-alanyl-D-alanine in the cytosol. glutamine synthetase (uaaAgld) (EC 6.3.1.2), encoded by SEEE1808_RS43595. MetaNetX MNXR83019.
- Glycerol 3-phosphate + fa6coa,Iso-C16:0 CoA Isohexadecanoyl-CoA <-> 1-hexadecanoyl-sn-glycerol 3-phosphate + CoA in the cytosol. Hexadecanoyl(palmitoyl)-glycerol-3-phosphate O-acyltransferase, encoded by SEEE1808_RS34705 or (SEEE1808_RS26355 and SEEE1808_RS40270). MetaNetX MNXR80496.
- D-Glucosamine 1-phosphate <-> D-Glucosamine 6-phosphate in the cytosol. phosphoglucosamine mutase (EC 5.4.2.10), encoded by 886721.3.3337_3.peg. MetaNetX MNXR4183.
- Glycerol 3-phosphate + Stearoyl-CoA (n-C18:0CoA) -> 1-octadecanoyl-sn-glycerol 3-phosphate + CoA in the cytosol. Stearoyl-glycerol-3-phosphate O-acyltransferase, encoded by SEEE1808_RS34705 or (SEEE1808_RS40270 and SEEE1808_RS26355). MetaNetX MNXR92341.
- Glycerol 3-phosphate + Tetradecanoyl-CoA (n-C14:0CoA) <-> 1-tetradecanoyl-sn-glycerol 3-phosphate + CoA in the cytosol. Tetradecanoyl-CoA(myristoyl)-glycerol-3-phosphate O-acyltransferase, encoded by SEEE1808_RS34705 or (SEEE1808_RS40270 and SEEE1808_RS26355). MetaNetX MNXR28660.
- dTDP-4-dehydro-6-deoxy-alpha-D-glucose(2-) + L-glutamate -> 2-Oxoglutarate + dTDP-4-amino-4,6-dideoxy-D-galactose in the cytosol. dTDP-4-amino-4,6-dideoxy-D-glucose transaminase (EC 2.6.1.59), encoded by SEEE1808_RS39220. MetaNetX MNXR76035.
- Acetyl-CoA + dTDP-4-amino-4,6-dideoxy-D-galactose -> CoA + dTDP-4-acetamido-4,6-dideoxy-D-galactose + H+ in the cytosol. dTDP-4-amino-4,6-dideoxy-D-glucose acetyltransferase (EC 2.3.1.210), encoded by SEEE1808_RS39225. MetaNetX MNXR94268.
- dTDP-4-dehydro-6-deoxy-alpha-D-glucose(2-) -> dTDP-4-dehydro-6-deoxy-L-mannose(2-) in the cytosol. DTDP-4-Dehydrorhamnose 3, 5-Epimerase (EC 5.1.3.13), encoded by SEEE1808_RS33800. MetaNetX MNXR74752.
- Myristoyllipoteichoic acid (n=24), linked, unsubstituted + 24 UDP-N-acetyl-alpha-D-glucosamine(2-) <-> 24 H+ + Myristoyllipoteichoic acid (n=24), linked, N-acetyl-D-glucosamine + 24 UDP in the cytosol. myristoyl-lipoteichoic acid synthesis (n=24), linked, N-acetylglucosamine substituted (EC 2.7.8.-), encoded by SEEE1808_RS39255. MetaNetX MNXR67455.
- Palmitoyllipoteichoic acid (n=24), linked, unsubstituted + 24 UDP-N-acetyl-alpha-D-glucosamine(2-) <-> 24 H+ + Palmitoyllipoteichoic acid (n=24), linked, N-acetyl-D-glucosamine + 24 UDP in the cytosol. palmitoyl-lipoteichoic acid synthesis (n=24), linked, N-acetylglucosamine substituted (EC 2.7.8.-), encoded by SEEE1808_RS39255. MetaNetX MNXR67454.
- Stearoyllipoteichoic acid (n=24), linked, unsubstituted + 24 UDP-N-acetyl-alpha-D-glucosamine(2-) <-> 24 H+ + Stearoyllipoteichoic acid (n=24), linked, N-acetyl-D-glucosamine + 24 UDP in the cytosol. stearoyl-lipoteichoic acid synthesis (n=24), linked, N-acetylglucosamine substituted (EC 2.7.8.-), encoded by SEEE1808_RS39255. MetaNetX MNXR67456.
- Anteisopentadecanoyllipoteichoic acid (n=24), linked, unsubstituted + 24 UDP-N-acetyl-alpha-D-glucosamine(2-) <-> Anteisopentadecanoyllipoteichoic acid (n=24), linked, N-acetyl-D-glucosamine + 24 H+ + 24 UDP in the cytosol. anteisopentadecanoyl-lipoteichoic acid synthesis (n=24), linked, N-acetylglucosamine substituted (EC 2.7.8.-), encoded by SEEE1808_RS39255. MetaNetX MNXR67461.
- Anteisoheptadecanoyllipoteichoic acid (n=24), linked, unsubstituted + 24 UDP-N-acetyl-alpha-D-glucosamine(2-) <-> Anteisoheptadecanoyllipoteichoic acid (n=24), linked, N-acetyl-D-glucosamine + 24 H+ + 24 UDP in the cytosol. anteisoheptadecanoyl-lipoteichoic acid synthesis (n=24), linked, N-acetylglucosamine substituted (EC 2.7.8.-), encoded by SEEE1808_RS39255. MetaNetX MNXR67458.
- Isotetradecanoyllipoteichoic acid (n=24), linked, unsubstituted + 24 UDP-N-acetyl-alpha-D-glucosamine(2-) <-> 24 H+ + Isotetradecanoyllipoteichoic acid (n=24), linked, N-acetyl-D-glucosamine + 24 UDP in the cytosol. isotetradecanoyl-lipoteichoic acid synthesis (n=24), linked, N-acetylglucosamine substituted (EC 2.7.8.-), encoded by SEEE1808_RS39255. MetaNetX MNXR67459.
- Isopentadecanoyllipoteichoic acid (n=24), linked, unsubstituted + 24 UDP-N-acetyl-alpha-D-glucosamine(2-) <-> 24 H+ + Isopentadecanoyllipoteichoic acid (n=24), linked, N-acetyl-D-glucosamine + 24 UDP in the cytosol. isopentadecanoyl-lipoteichoic acid synthesis (n=24), linked, N-acetylglucosamine substituted (EC 2.7.8.-), encoded by SEEE1808_RS39255. MetaNetX MNXR67460.
- Isohexadecanoyllipoteichoic acid (n=24), linked, unsubstituted + 24 UDP-N-acetyl-alpha-D-glucosamine(2-) <-> 24 H+ + Isohexadecanoyllipoteichoic acid (n=24), linked, N-acetyl-D-glucosamine + 24 UDP in the cytosol. isohexadecanoyl-lipoteichoic acid synthesis (n=24), linked, N-acetylglucosamine substituted (EC 2.7.8.-), encoded by SEEE1808_RS39255. MetaNetX MNXR67462.
- Isoheptadecanoyllipoteichoic acid (n=24), linked, unsubstituted + 24 UDP-N-acetyl-alpha-D-glucosamine(2-) <-> 24 H+ + Isoheptadecanoyllipoteichoic acid (n=24), linked, N-acetyl-D-glucosamine + 24 UDP in the cytosol. isoheptadecanoyl-lipoteichoic acid synthesis (n=24), linked, N-acetylglucosamine substituted (EC 2.7.8.-), encoded by SEEE1808_RS39255. MetaNetX MNXR67457.
- H+ + NADPH + UDP-N-acetyl-3-O-(1-carboxyvinyl)-D-glucosamine -> NADP+ + UDP-N-acetylmuramate in the cytosol. UDP-N-acetylenolpyruvoylglucosamine reductase (EC 1.1.1.158), encoded by SEEE1808_RS42430. MetaNetX MNXR55988.
- L-alanine + ATP + UDP-N-acetylmuramate -> ADP + H+ + phosphate + UDP-N-acetylmuramoyl-L-alanine in the cytosol. UDP-N-acetylmuramoyl-L-alanine synthetase (EC 6.3.2.8), encoded by SEEE1808_RS29415. MetaNetX MNXR55986.
- ATP + D-Glutamate + UDP-N-acetylmuramoyl-L-alanine -> ADP + H+ + phosphate + UDP-N-acetylmuramoyl-L-alanyl-D-glutamate in the cytosol. UDP-N-acetylmuramoyl-L-alanyl-D-glutamate synthetase (EC 6.3.2.9), encoded by SEEE1808_RS29430. MetaNetX MNXR5205.
- meso-2,6-Diaminoheptanedioate + ATP + UDP-N-acetylmuramoyl-L-alanyl-D-glutamate -> ADP + H+ + phosphate + UDP-N-acetylmuramoyl-L-alanyl-D-gamma-glutamyl-meso-2,6-diaminopimelate in the cytosol. UDP-N-acetylmuramoyl-L-alanyl-D-glutamyl-meso-2,6-diaminopimelate synthetase (EC 6.3.2.13), encoded by SEEE1808_RS29445. MetaNetX MNXR5186.
- D-Alanyl-D-alanine + ATP + UDP-N-acetylmuramoyl-L-alanyl-D-gamma-glutamyl-meso-2,6-diaminopimelate -> ADP + H+ + phosphate + UDP-N-acetylmuramoyl-L-alanyl-D-glutamyl-meso-2,6-diaminopimeloyl-D-alanyl-D-alanine in the cytosol. UDP-N-acetylmuramoyl-L-alanyl-D-glutamyl-meso-2,6-diaminopimeloyl-D-alanyl-D-alanine synthetase (EC 6.3.2.15), no gene assigned. MetaNetX MNXR5251.
- Undecaprenyl phosphate + UDP-N-acetylmuramoyl-L-alanyl-D-glutamyl-meso-2,6-diaminopimeloyl-D-alanyl-D-alanine -> Undecaprenyl-diphospho-N-acetylmuramoyl-L-alanyl-D-glutamyl-meso-2,6-diaminopimeloyl-D-alanyl-D-alanine + UMP in the cytosol. phospho-N-acetylmuramoyl-pentapeptide-transferase (meso-2,6-diaminopimelate) (EC 2.7.8.13), encoded by SEEE1808_RS29435. MetaNetX MNXR4101.
- UDP-N-acetyl-alpha-D-glucosamine(2-) + Undecaprenyl-diphospho-N-acetylmuramoyl-L-alanyl-D-glutamyl-meso-2,6-diaminopimeloyl-D-alanyl-D-alanine -> H+ + Undecaprenyl-diphospho-N-acetylmuramoyl-(N-acetylglucosamine)-L-ala-D-glu-meso-2,6-diaminopimeloyl-D-ala-D-ala + UDP in the cytosol. UDP-N-acetylglucosamine-N-acetylmuramyl-(pentapeptide)pyrophosphoryl-undecaprenol N-acetylglucosamine transferase (EC 2.4.1.227), encoded by SEEE1808_RS29420. MetaNetX MNXR55985.
- ATP + Ammonium + Undecaprenyl-diphospho-N-acetylmuramoyl-(N-acetylglucosamine)-L-ala-D-glu-meso-2,6-diaminopimeloyl-D-ala-D-ala -> ADP + H+ + phosphate + Undecaprenyl-diphospho-N-acetylmuramoyl-(N-acetylglucosamine)-L-alanyl-D-glutaminyl-meso-2,6-diaminopimeloyl-D-alanyl-D-alanine in the cytosol. glutamine synthetase (uaagmda) (EC 6.3.1.2), encoded by SEEE1808_RS43595. MetaNetX MNXR83021.
- Peptidoglycan polymer (n-1 subunits) + H+ + Undecaprenyl-diphospho-N-acetylmuramoyl-(N-acetylglucosamine)-L-ala-D-glu-meso-2,6-diaminopimeloyl-D-ala-D-ala -> Peptidoglycan polymer (n subunits) + CO2 + Undecaprenyl diphosphate in the cytosol. Peptidoglycan subunit synthesis, encoded by SEEE1808_RS29095 or SEEE1808_RS38230. MetaNetX MNXR67415.
- H2O + Undecaprenyl diphosphate -> H+ + phosphate + Undecaprenyl phosphate in the cytosol. undecaprenyl-diphosphatase (EC 3.6.1.27), encoded by SEEE1808_RS40280. MetaNetX MNXR55989.
- UDP-N-acetyl-alpha-D-glucosamine(2-) + Undecaprenyl phosphate -> UMP + Undecaprenyl diphospho N-acetyl-glucosamine in the cytosol. UDP-N-acetylglucosamine:undecaprenylphosphate N-acetylglucosamine -1-phosphate transferase (EC 2.7.8.33), encoded by SEEE1808_RS39255. MetaNetX MNXR81467.
- UDP-N-acetylmuramoyl-L-alanyl-gamma-D-glutamyl-L-lysyl-D-alanyl-D-alanine + Undecaprenyl phosphate -> Undecaprenyl-diphospho-N-acetylmuramoyl-L-alanyl-gamma-D-glutamyl-L-lysyl-D-alanyl-D-alanine + UMP in the cytosol. phospho-N-acetylmuramoyl-pentapeptide-transferase (gamma-glutamate) (EC 2.7.8.13), encoded by SEEE1808_RS29435. MetaNetX MNXR55822.
- Undecaprenyl-diphospho-N-acetylmuramoyl-L-alanyl-gamma-D-glutamyl-L-lysyl-D-alanyl-D-alanine + UDP-N-acetyl-alpha-D-glucosamine(2-) -> H+ + Undecaprenyl-diphospho-N-acetylmuramoyl-(N-acetylglucosamine)-L-alanyl-gamma-D-glutamyl-L-lysyl-D-alanyl-D-alanine + UDP in the cytosol. UDP-N-acetylglucosamine-N-acetylmuramyl-(pentapeptide)pyrophosphoryl-undecaprenol N-acetylglucosamine transferase (EC 2.4.1.227), encoded by SEEE1808_RS29420. MetaNetX MNXR55984.
- ATP + Ammonium + Undecaprenyl-diphospho-N-acetylmuramoyl-(N-acetylglucosamine)-L-alanyl-gamma-D-glutamyl-L-lysyl-D-alanyl-D-alanine -> ADP + H+ + phosphate + Undecaprenyl-diphospho-N-acetylmuramoyl-(N-acetylglucosamine)-L-alanyl-D-isoglutaminyl-L-lysyl-D-alanyl-D-alanine in the cytosol. glutamine synthetase (uaaGgla) (EC 6.3.1.2), encoded by SEEE1808_RS43595. MetaNetX MNXR83020.
- Farnesyl diphosphate + 8 Isopentenyl diphosphate -> 8 Diphosphate + Undecaprenyl diphosphate in the cytosol. Undecaprenyl diphosphate synthase (EC 2.5.1.31), encoded by SEEE1808_RS28935. MetaNetX MNXR55990.
- 2-Octaprenyl-6-methoxy-1,4-benzoquinone + S-Adenosyl-L-methionine -> 2-Octaprenyl-3-methyl-6-methoxy-1,4-benzoquinone + S-Adenosyl-L-homocysteine + H+ in the cytosol. URFGTT (EC 2.1.1.-), encoded by 886721.3.3163_13.peg. MetaNetX MNXR56039.